Pyruvate metabolism in Homo sapiens
Subsystem of blankName (saracardoso/Metabolic_Models), a genome-scale metabolic model of Homo sapiens. It holds 33 reactions and 47 genes.

- acetaldehyde + H2O + NAD+ -> acetate + 2 H+ + NADH in the cytosol. MAR01568 (EC 1.2.1.4, 1.2.1.5), encoded by ALDH3B1 or ALDH3A1 or ALDH3B2 or ALDH1A3. PMID 11790142, 2060039, 2549038, 4387261, 8155713, 8328987. Rhea 25295, 25294; KEGG R00710; MetaNetX MNXR95749. Closed in the default model.
- malate + NAD+ -> CO2 + NADH + pyruvate in the mitochondria. MAR04087 (EC 1.1.1.38, 1.1.1.39), encoded by ME2 or ME3. PMID 15989682, 16171388, 4407365, 4778267, 7757881, 8106447. KEGG R00214; MetaNetX MNXR101446. Closed in the default model.
- ATP + HCO3- + pyruvate -> ADP + H+ + OAA + Pi in the mitochondria. MAR04143 (EC 6.4.1.1), encoded by PC. PMID 12437512, 7918683. Rhea 20845, 20844; KEGG R00344; MetaNetX MNXR102391. Closed in the default model.
- GTP + OAA -> CO2 + GDP + PEP in the mitochondria. MAR04103 (EC 4.1.1.32), encoded by PCK2. PMID 11851336, 14505680, 728402, 8325643, 8645161. Rhea 10389, 10388; KEGG R00431; MetaNetX MNXR102487. Closed in the default model.
- H+ + NADH + pyruvate -> L-lactate + NAD+ in the mitochondria. MAR04280 (EC 1.1.1.27), encoded by LDHB or LDHA or UEVLD or LDHC or LDHAL6A or LDHAL6B. PMID 12042361, 17045662, 7449128, 9927705, 18253497. KEGG R00703; MetaNetX MNXR101040. Closed in the default model.
- malate + NADP+ -> CO2 + NADPH + pyruvate in the cytosol. MAR04089 (EC 1.1.1.38, 1.1.1.40), encoded by RWDD2A or ME1. PMID 15989682, 16171388, 1935931, 4407365, 4778267, 7757881, 8106447. KEGG R00216; MetaNetX MNXR101443. Closed in the default model.
- D-lactate + NAD+ <-> H+ + NADH + pyruvate in the cytosol. MAR08512 (EC 1.1.2.4), encoded by LDHD. KEGG R00704; MetaNetX MNXR101037.
- malate + NADP+ -> CO2 + NADPH + pyruvate in the mitochondria. MAR04091 (EC 1.1.1.38, 1.1.1.40), encoded by ME2 or ME3. PMID 15989682, 16171388, 1935931, 4407365, 4778267, 7757881, 8106447. KEGG R00216; MetaNetX MNXR101443. Closed in the default model.
- acetyl-CoA + H2O -> acetate + CoA + H+ in the cytosol. MAR04093 (EC 3.1.2.1), encoded by ACOT12. PMID 11322891, 12545200, 16951743, 34392, 6151837, 7696329. Rhea 20290, 20289; KEGG R00227; MetaNetX MNXR95363. Closed in the default model.
- acetyl-CoA + H2O -> acetate + CoA + H+ in the mitochondria. MAR04095 (EC 3.1.2.1), encoded by ACOT12. PMID 11322891, 12545200, 16951743, 34392, 6151837, 7696329. Rhea 20290, 20289; KEGG R00227; MetaNetX MNXR95363. Closed in the default model.
- GTP + OAA -> CO2 + GDP + PEP in the cytosol. MAR04101 (EC 4.1.1.32), encoded by PCK1. PMID 11851336, 14505680, 728402, 8325643, 8645161. Rhea 10389, 10388; KEGG R00431; MetaNetX MNXR102487.
- CDP + H+ + PEP -> CTP + pyruvate in the cytosol. MAR04193 (EC 2.7.1.40), encoded by PKM or PKLR. PMID 1009117, 7154942. Rhea 56954, 56952; KEGG R00572; MetaNetX MNXR103373.
- acetone + H+ + NADPH + O2 -> H2O + hydroxyacetone + NADP+ in the cytosol. MAR08498, encoded by CYP2E1. MetaNetX MNXR95423. Closed in the default model.
- H+ + hydroxyacetone + NADPH + O2 -> 2 H2O + methylglyoxal + NADP+ in the cytosol. MAR08499, encoded by CYP2E1. MetaNetX MNXR95422. Closed in the default model.
- GSH + methylglyoxal -> (R)-S-lactoylglutathione in the cytosol. MAR03853 (EC 4.4.1.5), encoded by GLO1 or GLOD4. Rhea 19071, 19069; KEGG R02530; MetaNetX MNXR100355. Closed in the default model.
- (R)-S-lactoylglutathione + H2O -> D-lactate + GSH + H+ in the cytosol. MAR03857 (EC 3.1.2.6), encoded by HAGH or HAGHL. KEGG R01736; MetaNetX MNXR100353. Closed in the default model.
- D-lactate [cytosol] + 2 ferricytochrome C [mitochondria] -> 2 ferrocytochrome C [mitochondria] + 2 H+ [cytosol] + pyruvate [cytosol]. MAR03859 (EC 1.1.2.4), encoded by LDHD or CYB5D1. KEGG R00197; MetaNetX MNXR106428. Closed in the default model.
- (R)-S-lactoylglutathione + H+ + NADH -> D-lactaldehyde + GSH + NAD+ in the cytosol. MAR08502 (EC 1.1.1.1), encoded by ADHFE1 or ADH6 or ADH1A or ADH7 or ADH1B or ADH5 or ADH4 or ADH1C. KEGG R03082; MetaNetX MNXR101009. Closed in the default model.
- D-lactaldehyde + H2O + NAD+ -> D-lactate + 2 H+ + NADH in the cytosol. MAR08504 (EC 1.2.1.3), encoded by ALDH3A2 or ALDH2 or ALDH1B1 or ALDH9A1 or ALDH7A1. KEGG R01735; MetaNetX MNXR101019. Closed in the default model.
- D-lactaldehyde + H+ + NADPH -> NADP+ + propane-1,2-diol in the cytosol. MAR08509 (EC 1.1.1.21, 1.1.1.2), encoded by AKR7A2 or AKR1B1 or AKR1A1. MetaNetX MNXR103108. Closed in the default model.
- NAD+ + propane-1,2-diol -> D-lactaldehyde + H+ + NADH in the cytosol. MAR08507, encoded by ADHFE1 or ADH6 or PTGR3 or ADH1A or ADH7 or ADH1B or ADH5 or ADH4 or ADH1C. MetaNetX MNXR95713. Closed in the default model.
- NAD+ + propane-1,2-diol -> H+ + lactaldehyde + NADH in the cytosol. MAR08508, encoded by ADHFE1 or ADH6 or PTGR3 or ADH1A or ADH7 or ADH1B or ADH5 or ADH4 or ADH1C. MetaNetX MNXR95714. Closed in the default model.
- H+ + lactaldehyde + NADPH -> NADP+ + propane-1,2-diol in the cytosol. MAR03855 (EC 1.1.1.21), encoded by AKR1B1 or AKR1B10. KEGG R02577; MetaNetX MNXR107414.
- H2O + lactaldehyde + NAD+ -> 2 H+ + L-lactate + NADH in the cytosol. MAR08503 (EC 1.2.1.4, 1.2.1.5), encoded by ALDH3B1 or ALDH3A2 or ALDH3A1 or ALDH3B2 or ALDH9A1 or ALDH7A1 or ALDH1A3. MetaNetX MNXR101018. Closed in the default model.
- 2 ferricytochrome C [mitochondria] + L-lactate [cytosol] -> 2 ferrocytochrome C [mitochondria] + 2 H+ [cytosol] + pyruvate [cytosol]. MAR08514 (EC 1.1.2.4), encoded by LDHD or CYB5D1. KEGG R00196. Closed in the default model.
- H+ + methylglyoxal + NADH -> lactaldehyde + NAD+ in the cytosol. MAR03854 (EC 1.1.1.21), encoded by AKR1B1 or AKR1B10. KEGG R02531; MetaNetX MNXR95715.
- H+ + methylglyoxal + NADPH -> hydroxyacetone + NADP+ in the cytosol. MAR08497 (EC 1.1.1.21, 1.1.1.2), encoded by AKR7A2 or AKR1B1 or AKR1A1. Rhea 27988, 27986; KEGG R02528; MetaNetX MNXR95788. Closed in the default model.
- H+ + hydroxyacetone + NADPH -> NADP+ + propane-1,2-diol in the cytosol. MAR08500 (EC 1.1.1.21, 1.1.1.2), encoded by AKR7A2 or AKR1B1 or AKR1A1. MetaNetX MNXR95789. Closed in the default model.
- H+ + methylglyoxal + NADPH -> D-lactaldehyde + NADP+ in the cytosol. MAR08501 (EC 1.1.1.79, 1.1.1.81), encoded by GRHPR. MetaNetX MNXR101007. Closed in the default model.
- H2O + lactaldehyde + NAD+ -> 2 H+ + L-lactate + NADH in the mitochondria. MAR08506 (EC 1.2.1.3), encoded by ALDH3A2 or ALDH2 or ALDH1B1 or ALDH9A1 or ALDH7A1. MetaNetX MNXR101018. Closed in the default model.
- (R)-S-lactoylglutathione + H2O -> D-lactate + GSH + H+ in the mitochondria. MAR08511 (EC 3.1.2.6), encoded by HAGH or HAGHL. KEGG R01736; MetaNetX MNXR100353. Closed in the default model.
- DHAP -> methylglyoxal + Pi in the cytosol. MAR08516, encoded by AUH. Rhea 17938, 17937; KEGG R01016; MetaNetX MNXR101551.
- GAP -> methylglyoxal + Pi in the cytosol. MAR08517 (EC 4.2.3.3), no gene assigned. KEGG R01016; MetaNetX MNXR101551, MNXR101552. Closed in the default model.